5,6-dimethylbenzimidazole biosynthesis I (aerobic) in an organism or community that the file does not name
Subsystem of GCA_003697165.2 (dienerlab/2026_strain_course), a genome-scale metabolic model of an organism or community that the file does not name. It holds 3 reactions and 4 genes.

1. ATP:riboflavin 5'-phosphotransferase, EC 2.7.1.26
   Riboflavin + ATP → H+ + ADP + FMN  (cytosol)
   Genes: CP033092_2_3747

2. FMNH2:NAD+ oxidoreductase, EC 1.5.1.39
   2 H+ + NADH + FMN → NAD + FMNH2  (cytosol)
   Genes: CP033092_2_2922 or CP033092_2_3011 or CP033092_2_4438

3. FMNH2:NADP+ oxidoreductase, EC 1.5.1.39
   2 H+ + NADPH + FMN → NADP + FMNH2  (cytosol)
   Genes: CP033092_2_2922 or CP033092_2_3011 or CP033092_2_4438

Genes: CP033092_2_3747, CP033092_2_2922, CP033092_2_3011, CP033092_2_4438